One subsystem of ecModel_batch (SysBioChalmers/EnzymeConstrained_humanModels), a genome-scale metabolic model of Homo sapiens: 1270 reactions and 16 genes (part 5 of 6).

- 0.00023148 prot_P33121 [extracellular] + pmet_HMR_0357 [cytosol] => ATP [cytosol] + CoA [cytosol] + omega-3-arachidonic acid [cytosol]. (No6), encoded by ACSL1.
- 0.00023148 prot_Q9UKU0 [extracellular] + pmet_HMR_0357 [cytosol] => ATP [cytosol] + CoA [cytosol] + omega-3-arachidonic acid [cytosol]. (No7), encoded by ACSL6.
- 0.00023148 prot_Q9ULC5 [extracellular] + pmet_HMR_0357 [cytosol] => ATP [cytosol] + CoA [cytosol] + omega-3-arachidonic acid [cytosol]. (No8), encoded by ACSL5.
- 0.00023148 prot_A0A087WXM9 [extracellular] + pmet_HMR_0357 [cytosol] => ATP [cytosol] + CoA [cytosol] + omega-3-arachidonic acid [cytosol]. (No9), encoded by MEIKIN.
- (5Z,8Z,11Z,14Z,17Z)-eicosapentaenoyl-CoA + AMP + PPi => pmet_HMR_0361 in the cytosol. (arm), encoded by ACSL4 or ACSBG1 or ACSL3 or ACSBG2 or SLC27A2 or ACSL1 or ACSL6 or ACSL5 or MEIKIN.
- 0.00023148 prot_O60488 [extracellular] + pmet_HMR_0361 [cytosol] => ATP [cytosol] + CoA [cytosol] + EPA [cytosol]. (No1), encoded by ACSL4.
- ATP + CoA + EPA => pmet_HMR_0361_REV in the cytosol. (reversible) (arm), encoded by ACSL4 or ACSBG1 or ACSL3 or ACSBG2 or SLC27A2 or ACSL1 or ACSL6 or ACSL5 or MEIKIN.
- 0.0095785 prot_O60488 [extracellular] + pmet_HMR_0361_REV [cytosol] => (5Z,8Z,11Z,14Z,17Z)-eicosapentaenoyl-CoA [cytosol] + AMP [cytosol] + PPi [cytosol]. (reversible) (No1), encoded by ACSL4.
- 0.0095785 prot_Q96GR2 [extracellular] + pmet_HMR_0361_REV [cytosol] => (5Z,8Z,11Z,14Z,17Z)-eicosapentaenoyl-CoA [cytosol] + AMP [cytosol] + PPi [cytosol]. (reversible) (No2), encoded by ACSBG1.
- 0.0095785 prot_O95573 [extracellular] + pmet_HMR_0361_REV [cytosol] => (5Z,8Z,11Z,14Z,17Z)-eicosapentaenoyl-CoA [cytosol] + AMP [cytosol] + PPi [cytosol]. (reversible) (No3), encoded by ACSL3.
- 0.0095785 prot_Q5FVE4 [extracellular] + pmet_HMR_0361_REV [cytosol] => (5Z,8Z,11Z,14Z,17Z)-eicosapentaenoyl-CoA [cytosol] + AMP [cytosol] + PPi [cytosol]. (reversible) (No4), encoded by ACSBG2.
- 0.0095785 prot_O14975 [extracellular] + pmet_HMR_0361_REV [cytosol] => (5Z,8Z,11Z,14Z,17Z)-eicosapentaenoyl-CoA [cytosol] + AMP [cytosol] + PPi [cytosol]. (reversible) (No5), encoded by SLC27A2.
- 0.0095785 prot_P33121 [extracellular] + pmet_HMR_0361_REV [cytosol] => (5Z,8Z,11Z,14Z,17Z)-eicosapentaenoyl-CoA [cytosol] + AMP [cytosol] + PPi [cytosol]. (reversible) (No6), encoded by ACSL1.
- 0.0095785 prot_Q9UKU0 [extracellular] + pmet_HMR_0361_REV [cytosol] => (5Z,8Z,11Z,14Z,17Z)-eicosapentaenoyl-CoA [cytosol] + AMP [cytosol] + PPi [cytosol]. (reversible) (No7), encoded by ACSL6.
- 0.0095785 prot_Q9ULC5 [extracellular] + pmet_HMR_0361_REV [cytosol] => (5Z,8Z,11Z,14Z,17Z)-eicosapentaenoyl-CoA [cytosol] + AMP [cytosol] + PPi [cytosol]. (reversible) (No8), encoded by ACSL5.
- 0.0095785 prot_A0A087WXM9 [extracellular] + pmet_HMR_0361_REV [cytosol] => (5Z,8Z,11Z,14Z,17Z)-eicosapentaenoyl-CoA [cytosol] + AMP [cytosol] + PPi [cytosol]. (reversible) (No9), encoded by MEIKIN.
- 0.00023148 prot_Q96GR2 [extracellular] + pmet_HMR_0361 [cytosol] => ATP [cytosol] + CoA [cytosol] + EPA [cytosol]. (No2), encoded by ACSBG1.
- 0.00023148 prot_O95573 [extracellular] + pmet_HMR_0361 [cytosol] => ATP [cytosol] + CoA [cytosol] + EPA [cytosol]. (No3), encoded by ACSL3.
- 0.00023148 prot_Q5FVE4 [extracellular] + pmet_HMR_0361 [cytosol] => ATP [cytosol] + CoA [cytosol] + EPA [cytosol]. (No4), encoded by ACSBG2.
- 0.00023148 prot_O14975 [extracellular] + pmet_HMR_0361 [cytosol] => ATP [cytosol] + CoA [cytosol] + EPA [cytosol]. (No5), encoded by SLC27A2.
- 0.00023148 prot_P33121 [extracellular] + pmet_HMR_0361 [cytosol] => ATP [cytosol] + CoA [cytosol] + EPA [cytosol]. (No6), encoded by ACSL1.
- 0.00023148 prot_Q9UKU0 [extracellular] + pmet_HMR_0361 [cytosol] => ATP [cytosol] + CoA [cytosol] + EPA [cytosol]. (No7), encoded by ACSL6.
- 0.00023148 prot_Q9ULC5 [extracellular] + pmet_HMR_0361 [cytosol] => ATP [cytosol] + CoA [cytosol] + EPA [cytosol]. (No8), encoded by ACSL5.
- 0.00023148 prot_A0A087WXM9 [extracellular] + pmet_HMR_0361 [cytosol] => ATP [cytosol] + CoA [cytosol] + EPA [cytosol]. (No9), encoded by MEIKIN.
- (7Z,10Z,13Z,16Z,19Z)-docosapentaenoyl-CoA + AMP + PPi => pmet_HMR_0365 in the cytosol. (arm), encoded by ACSL4 or ACSBG1 or ACSL3 or ACSBG2 or SLC27A2 or ACSL1 or ACSL6 or ACSL5 or MEIKIN.
- 0.00023148 prot_O60488 [extracellular] + pmet_HMR_0365 [cytosol] => ATP [cytosol] + CoA [cytosol] + DPA [cytosol]. (No1), encoded by ACSL4.
- ATP + CoA + DPA => pmet_HMR_0365_REV in the cytosol. (reversible) (arm), encoded by ACSL4 or ACSBG1 or ACSL3 or ACSBG2 or SLC27A2 or ACSL1 or ACSL6 or ACSL5 or MEIKIN.
- 0.0095785 prot_O60488 [extracellular] + pmet_HMR_0365_REV [cytosol] => (7Z,10Z,13Z,16Z,19Z)-docosapentaenoyl-CoA [cytosol] + AMP [cytosol] + PPi [cytosol]. (reversible) (No1), encoded by ACSL4.
- 0.0095785 prot_Q96GR2 [extracellular] + pmet_HMR_0365_REV [cytosol] => (7Z,10Z,13Z,16Z,19Z)-docosapentaenoyl-CoA [cytosol] + AMP [cytosol] + PPi [cytosol]. (reversible) (No2), encoded by ACSBG1.
- 0.0095785 prot_O95573 [extracellular] + pmet_HMR_0365_REV [cytosol] => (7Z,10Z,13Z,16Z,19Z)-docosapentaenoyl-CoA [cytosol] + AMP [cytosol] + PPi [cytosol]. (reversible) (No3), encoded by ACSL3.
- 0.0095785 prot_Q5FVE4 [extracellular] + pmet_HMR_0365_REV [cytosol] => (7Z,10Z,13Z,16Z,19Z)-docosapentaenoyl-CoA [cytosol] + AMP [cytosol] + PPi [cytosol]. (reversible) (No4), encoded by ACSBG2.
- 0.0095785 prot_O14975 [extracellular] + pmet_HMR_0365_REV [cytosol] => (7Z,10Z,13Z,16Z,19Z)-docosapentaenoyl-CoA [cytosol] + AMP [cytosol] + PPi [cytosol]. (reversible) (No5), encoded by SLC27A2.
- 0.0095785 prot_P33121 [extracellular] + pmet_HMR_0365_REV [cytosol] => (7Z,10Z,13Z,16Z,19Z)-docosapentaenoyl-CoA [cytosol] + AMP [cytosol] + PPi [cytosol]. (reversible) (No6), encoded by ACSL1.
- 0.0095785 prot_Q9UKU0 [extracellular] + pmet_HMR_0365_REV [cytosol] => (7Z,10Z,13Z,16Z,19Z)-docosapentaenoyl-CoA [cytosol] + AMP [cytosol] + PPi [cytosol]. (reversible) (No7), encoded by ACSL6.
- 0.0095785 prot_Q9ULC5 [extracellular] + pmet_HMR_0365_REV [cytosol] => (7Z,10Z,13Z,16Z,19Z)-docosapentaenoyl-CoA [cytosol] + AMP [cytosol] + PPi [cytosol]. (reversible) (No8), encoded by ACSL5.
- 0.0095785 prot_A0A087WXM9 [extracellular] + pmet_HMR_0365_REV [cytosol] => (7Z,10Z,13Z,16Z,19Z)-docosapentaenoyl-CoA [cytosol] + AMP [cytosol] + PPi [cytosol]. (reversible) (No9), encoded by MEIKIN.
- 0.00023148 prot_Q96GR2 [extracellular] + pmet_HMR_0365 [cytosol] => ATP [cytosol] + CoA [cytosol] + DPA [cytosol]. (No2), encoded by ACSBG1.
- 0.00023148 prot_O95573 [extracellular] + pmet_HMR_0365 [cytosol] => ATP [cytosol] + CoA [cytosol] + DPA [cytosol]. (No3), encoded by ACSL3.
- 0.00023148 prot_Q5FVE4 [extracellular] + pmet_HMR_0365 [cytosol] => ATP [cytosol] + CoA [cytosol] + DPA [cytosol]. (No4), encoded by ACSBG2.
- 0.00023148 prot_O14975 [extracellular] + pmet_HMR_0365 [cytosol] => ATP [cytosol] + CoA [cytosol] + DPA [cytosol]. (No5), encoded by SLC27A2.
- 0.00023148 prot_P33121 [extracellular] + pmet_HMR_0365 [cytosol] => ATP [cytosol] + CoA [cytosol] + DPA [cytosol]. (No6), encoded by ACSL1.
- 0.00023148 prot_Q9UKU0 [extracellular] + pmet_HMR_0365 [cytosol] => ATP [cytosol] + CoA [cytosol] + DPA [cytosol]. (No7), encoded by ACSL6.
- 0.00023148 prot_Q9ULC5 [extracellular] + pmet_HMR_0365 [cytosol] => ATP [cytosol] + CoA [cytosol] + DPA [cytosol]. (No8), encoded by ACSL5.
- 0.00023148 prot_A0A087WXM9 [extracellular] + pmet_HMR_0365 [cytosol] => ATP [cytosol] + CoA [cytosol] + DPA [cytosol]. (No9), encoded by MEIKIN.
- (9Z,12Z,15Z,18Z,21Z)-TPA + ATP + CoA => pmet_HMR_0369 in the cytosol. (arm), encoded by ACSL4 or ACSBG1 or ACSL3 or ACSBG2 or SLC27A2 or ACSL1 or ACSL6 or ACSL5 or MEIKIN.
- 0.0095785 prot_O60488 [extracellular] + pmet_HMR_0369 [cytosol] => (9Z,12Z,15Z,18Z,21Z)-tetracosapentaenoyl-CoA [cytosol] + AMP [cytosol] + PPi [cytosol]. (No1), encoded by ACSL4.
- (9Z,12Z,15Z,18Z,21Z)-tetracosapentaenoyl-CoA + AMP + PPi => pmet_HMR_0369_REV in the cytosol. (reversible) (arm), encoded by ACSL4 or ACSBG1 or ACSL3 or ACSBG2 or SLC27A2 or ACSL1 or ACSL6 or ACSL5 or MEIKIN.
- 0.00023148 prot_O60488 [extracellular] + pmet_HMR_0369_REV [cytosol] => (9Z,12Z,15Z,18Z,21Z)-TPA [cytosol] + ATP [cytosol] + CoA [cytosol]. (reversible) (No1), encoded by ACSL4.
- 0.00023148 prot_Q96GR2 [extracellular] + pmet_HMR_0369_REV [cytosol] => (9Z,12Z,15Z,18Z,21Z)-TPA [cytosol] + ATP [cytosol] + CoA [cytosol]. (reversible) (No2), encoded by ACSBG1.
- 0.00023148 prot_O95573 [extracellular] + pmet_HMR_0369_REV [cytosol] => (9Z,12Z,15Z,18Z,21Z)-TPA [cytosol] + ATP [cytosol] + CoA [cytosol]. (reversible) (No3), encoded by ACSL3.
- 0.00023148 prot_Q5FVE4 [extracellular] + pmet_HMR_0369_REV [cytosol] => (9Z,12Z,15Z,18Z,21Z)-TPA [cytosol] + ATP [cytosol] + CoA [cytosol]. (reversible) (No4), encoded by ACSBG2.
- 0.00023148 prot_O14975 [extracellular] + pmet_HMR_0369_REV [cytosol] => (9Z,12Z,15Z,18Z,21Z)-TPA [cytosol] + ATP [cytosol] + CoA [cytosol]. (reversible) (No5), encoded by SLC27A2.
- 0.00023148 prot_P33121 [extracellular] + pmet_HMR_0369_REV [cytosol] => (9Z,12Z,15Z,18Z,21Z)-TPA [cytosol] + ATP [cytosol] + CoA [cytosol]. (reversible) (No6), encoded by ACSL1.
- 0.00023148 prot_Q9UKU0 [extracellular] + pmet_HMR_0369_REV [cytosol] => (9Z,12Z,15Z,18Z,21Z)-TPA [cytosol] + ATP [cytosol] + CoA [cytosol]. (reversible) (No7), encoded by ACSL6.
- 0.00023148 prot_Q9ULC5 [extracellular] + pmet_HMR_0369_REV [cytosol] => (9Z,12Z,15Z,18Z,21Z)-TPA [cytosol] + ATP [cytosol] + CoA [cytosol]. (reversible) (No8), encoded by ACSL5.
- 0.00023148 prot_A0A087WXM9 [extracellular] + pmet_HMR_0369_REV [cytosol] => (9Z,12Z,15Z,18Z,21Z)-TPA [cytosol] + ATP [cytosol] + CoA [cytosol]. (reversible) (No9), encoded by MEIKIN.
- 0.0095785 prot_Q96GR2 [extracellular] + pmet_HMR_0369 [cytosol] => (9Z,12Z,15Z,18Z,21Z)-tetracosapentaenoyl-CoA [cytosol] + AMP [cytosol] + PPi [cytosol]. (No2), encoded by ACSBG1.
- 0.0095785 prot_O95573 [extracellular] + pmet_HMR_0369 [cytosol] => (9Z,12Z,15Z,18Z,21Z)-tetracosapentaenoyl-CoA [cytosol] + AMP [cytosol] + PPi [cytosol]. (No3), encoded by ACSL3.
- 0.0095785 prot_Q5FVE4 [extracellular] + pmet_HMR_0369 [cytosol] => (9Z,12Z,15Z,18Z,21Z)-tetracosapentaenoyl-CoA [cytosol] + AMP [cytosol] + PPi [cytosol]. (No4), encoded by ACSBG2.
- 0.0095785 prot_O14975 [extracellular] + pmet_HMR_0369 [cytosol] => (9Z,12Z,15Z,18Z,21Z)-tetracosapentaenoyl-CoA [cytosol] + AMP [cytosol] + PPi [cytosol]. (No5), encoded by SLC27A2.
- 0.0095785 prot_P33121 [extracellular] + pmet_HMR_0369 [cytosol] => (9Z,12Z,15Z,18Z,21Z)-tetracosapentaenoyl-CoA [cytosol] + AMP [cytosol] + PPi [cytosol]. (No6), encoded by ACSL1.
- 0.0095785 prot_Q9UKU0 [extracellular] + pmet_HMR_0369 [cytosol] => (9Z,12Z,15Z,18Z,21Z)-tetracosapentaenoyl-CoA [cytosol] + AMP [cytosol] + PPi [cytosol]. (No7), encoded by ACSL6.
- 0.0095785 prot_Q9ULC5 [extracellular] + pmet_HMR_0369 [cytosol] => (9Z,12Z,15Z,18Z,21Z)-tetracosapentaenoyl-CoA [cytosol] + AMP [cytosol] + PPi [cytosol]. (No8), encoded by ACSL5.
- 0.0095785 prot_A0A087WXM9 [extracellular] + pmet_HMR_0369 [cytosol] => (9Z,12Z,15Z,18Z,21Z)-tetracosapentaenoyl-CoA [cytosol] + AMP [cytosol] + PPi [cytosol]. (No9), encoded by MEIKIN.
- (6Z,9Z,12Z,15Z,18Z,21Z)-THA + ATP + CoA => pmet_HMR_0373 in the cytosol. (arm), encoded by ACSL4 or ACSBG1 or ACSL3 or ACSBG2 or SLC27A2 or ACSL1 or ACSL6 or ACSL5 or MEIKIN.
- 0.0095785 prot_O60488 [extracellular] + pmet_HMR_0373 [cytosol] => (6Z,9Z,12Z,15Z,18Z,21Z)-tetracosahexaenoyl-CoA [cytosol] + AMP [cytosol] + PPi [cytosol]. (No1), encoded by ACSL4.
- (6Z,9Z,12Z,15Z,18Z,21Z)-tetracosahexaenoyl-CoA + AMP + PPi => pmet_HMR_0373_REV in the cytosol. (reversible) (arm), encoded by ACSL4 or ACSBG1 or ACSL3 or ACSBG2 or SLC27A2 or ACSL1 or ACSL6 or ACSL5 or MEIKIN.
- 0.00023148 prot_O60488 [extracellular] + pmet_HMR_0373_REV [cytosol] => (6Z,9Z,12Z,15Z,18Z,21Z)-THA [cytosol] + ATP [cytosol] + CoA [cytosol]. (reversible) (No1), encoded by ACSL4.
- 0.00023148 prot_Q96GR2 [extracellular] + pmet_HMR_0373_REV [cytosol] => (6Z,9Z,12Z,15Z,18Z,21Z)-THA [cytosol] + ATP [cytosol] + CoA [cytosol]. (reversible) (No2), encoded by ACSBG1.
- 0.00023148 prot_O95573 [extracellular] + pmet_HMR_0373_REV [cytosol] => (6Z,9Z,12Z,15Z,18Z,21Z)-THA [cytosol] + ATP [cytosol] + CoA [cytosol]. (reversible) (No3), encoded by ACSL3.
- 0.00023148 prot_Q5FVE4 [extracellular] + pmet_HMR_0373_REV [cytosol] => (6Z,9Z,12Z,15Z,18Z,21Z)-THA [cytosol] + ATP [cytosol] + CoA [cytosol]. (reversible) (No4), encoded by ACSBG2.
- 0.00023148 prot_O14975 [extracellular] + pmet_HMR_0373_REV [cytosol] => (6Z,9Z,12Z,15Z,18Z,21Z)-THA [cytosol] + ATP [cytosol] + CoA [cytosol]. (reversible) (No5), encoded by SLC27A2.
- 0.00023148 prot_P33121 [extracellular] + pmet_HMR_0373_REV [cytosol] => (6Z,9Z,12Z,15Z,18Z,21Z)-THA [cytosol] + ATP [cytosol] + CoA [cytosol]. (reversible) (No6), encoded by ACSL1.
- 0.00023148 prot_Q9UKU0 [extracellular] + pmet_HMR_0373_REV [cytosol] => (6Z,9Z,12Z,15Z,18Z,21Z)-THA [cytosol] + ATP [cytosol] + CoA [cytosol]. (reversible) (No7), encoded by ACSL6.
- 0.00023148 prot_Q9ULC5 [extracellular] + pmet_HMR_0373_REV [cytosol] => (6Z,9Z,12Z,15Z,18Z,21Z)-THA [cytosol] + ATP [cytosol] + CoA [cytosol]. (reversible) (No8), encoded by ACSL5.
- 0.00023148 prot_A0A087WXM9 [extracellular] + pmet_HMR_0373_REV [cytosol] => (6Z,9Z,12Z,15Z,18Z,21Z)-THA [cytosol] + ATP [cytosol] + CoA [cytosol]. (reversible) (No9), encoded by MEIKIN.
- 0.0095785 prot_Q96GR2 [extracellular] + pmet_HMR_0373 [cytosol] => (6Z,9Z,12Z,15Z,18Z,21Z)-tetracosahexaenoyl-CoA [cytosol] + AMP [cytosol] + PPi [cytosol]. (No2), encoded by ACSBG1.
- 0.0095785 prot_O95573 [extracellular] + pmet_HMR_0373 [cytosol] => (6Z,9Z,12Z,15Z,18Z,21Z)-tetracosahexaenoyl-CoA [cytosol] + AMP [cytosol] + PPi [cytosol]. (No3), encoded by ACSL3.
- 0.0095785 prot_Q5FVE4 [extracellular] + pmet_HMR_0373 [cytosol] => (6Z,9Z,12Z,15Z,18Z,21Z)-tetracosahexaenoyl-CoA [cytosol] + AMP [cytosol] + PPi [cytosol]. (No4), encoded by ACSBG2.
- 0.0095785 prot_O14975 [extracellular] + pmet_HMR_0373 [cytosol] => (6Z,9Z,12Z,15Z,18Z,21Z)-tetracosahexaenoyl-CoA [cytosol] + AMP [cytosol] + PPi [cytosol]. (No5), encoded by SLC27A2.
- 0.0095785 prot_P33121 [extracellular] + pmet_HMR_0373 [cytosol] => (6Z,9Z,12Z,15Z,18Z,21Z)-tetracosahexaenoyl-CoA [cytosol] + AMP [cytosol] + PPi [cytosol]. (No6), encoded by ACSL1.
- 0.0095785 prot_Q9UKU0 [extracellular] + pmet_HMR_0373 [cytosol] => (6Z,9Z,12Z,15Z,18Z,21Z)-tetracosahexaenoyl-CoA [cytosol] + AMP [cytosol] + PPi [cytosol]. (No7), encoded by ACSL6.
- 0.0095785 prot_Q9ULC5 [extracellular] + pmet_HMR_0373 [cytosol] => (6Z,9Z,12Z,15Z,18Z,21Z)-tetracosahexaenoyl-CoA [cytosol] + AMP [cytosol] + PPi [cytosol]. (No8), encoded by ACSL5.
- 0.0095785 prot_A0A087WXM9 [extracellular] + pmet_HMR_0373 [cytosol] => (6Z,9Z,12Z,15Z,18Z,21Z)-tetracosahexaenoyl-CoA [cytosol] + AMP [cytosol] + PPi [cytosol]. (No9), encoded by MEIKIN.
- (4Z,7Z,10Z,13Z,16Z,19Z)-docosahexaenoyl-CoA + AMP + PPi => pmet_HMR_0377 in the cytosol. (arm), encoded by ACSL4 or ACSBG1 or ACSL3 or ACSBG2 or SLC27A2 or ACSL1 or ACSL6 or ACSL5 or MEIKIN.
- 0.00023148 prot_O60488 [extracellular] + pmet_HMR_0377 [cytosol] => ATP [cytosol] + CoA [cytosol] + DHA [cytosol]. (No1), encoded by ACSL4.
- ATP + CoA + DHA => pmet_HMR_0377_REV in the cytosol. (reversible) (arm), encoded by ACSL4 or ACSBG1 or ACSL3 or ACSBG2 or SLC27A2 or ACSL1 or ACSL6 or ACSL5 or MEIKIN.
- 0.0095785 prot_O60488 [extracellular] + pmet_HMR_0377_REV [cytosol] => (4Z,7Z,10Z,13Z,16Z,19Z)-docosahexaenoyl-CoA [cytosol] + AMP [cytosol] + PPi [cytosol]. (reversible) (No1), encoded by ACSL4.
- 0.0095785 prot_Q96GR2 [extracellular] + pmet_HMR_0377_REV [cytosol] => (4Z,7Z,10Z,13Z,16Z,19Z)-docosahexaenoyl-CoA [cytosol] + AMP [cytosol] + PPi [cytosol]. (reversible) (No2), encoded by ACSBG1.
- 0.0095785 prot_O95573 [extracellular] + pmet_HMR_0377_REV [cytosol] => (4Z,7Z,10Z,13Z,16Z,19Z)-docosahexaenoyl-CoA [cytosol] + AMP [cytosol] + PPi [cytosol]. (reversible) (No3), encoded by ACSL3.
- 0.0095785 prot_Q5FVE4 [extracellular] + pmet_HMR_0377_REV [cytosol] => (4Z,7Z,10Z,13Z,16Z,19Z)-docosahexaenoyl-CoA [cytosol] + AMP [cytosol] + PPi [cytosol]. (reversible) (No4), encoded by ACSBG2.
- 0.0095785 prot_O14975 [extracellular] + pmet_HMR_0377_REV [cytosol] => (4Z,7Z,10Z,13Z,16Z,19Z)-docosahexaenoyl-CoA [cytosol] + AMP [cytosol] + PPi [cytosol]. (reversible) (No5), encoded by SLC27A2.
- 0.0095785 prot_P33121 [extracellular] + pmet_HMR_0377_REV [cytosol] => (4Z,7Z,10Z,13Z,16Z,19Z)-docosahexaenoyl-CoA [cytosol] + AMP [cytosol] + PPi [cytosol]. (reversible) (No6), encoded by ACSL1.
- 0.0095785 prot_Q9UKU0 [extracellular] + pmet_HMR_0377_REV [cytosol] => (4Z,7Z,10Z,13Z,16Z,19Z)-docosahexaenoyl-CoA [cytosol] + AMP [cytosol] + PPi [cytosol]. (reversible) (No7), encoded by ACSL6.
- 0.0095785 prot_Q9ULC5 [extracellular] + pmet_HMR_0377_REV [cytosol] => (4Z,7Z,10Z,13Z,16Z,19Z)-docosahexaenoyl-CoA [cytosol] + AMP [cytosol] + PPi [cytosol]. (reversible) (No8), encoded by ACSL5.
- 0.0095785 prot_A0A087WXM9 [extracellular] + pmet_HMR_0377_REV [cytosol] => (4Z,7Z,10Z,13Z,16Z,19Z)-docosahexaenoyl-CoA [cytosol] + AMP [cytosol] + PPi [cytosol]. (reversible) (No9), encoded by MEIKIN.
- 0.00023148 prot_Q96GR2 [extracellular] + pmet_HMR_0377 [cytosol] => ATP [cytosol] + CoA [cytosol] + DHA [cytosol]. (No2), encoded by ACSBG1.
- 0.00023148 prot_O95573 [extracellular] + pmet_HMR_0377 [cytosol] => ATP [cytosol] + CoA [cytosol] + DHA [cytosol]. (No3), encoded by ACSL3.
- 0.00023148 prot_Q5FVE4 [extracellular] + pmet_HMR_0377 [cytosol] => ATP [cytosol] + CoA [cytosol] + DHA [cytosol]. (No4), encoded by ACSBG2.
- 0.00023148 prot_O14975 [extracellular] + pmet_HMR_0377 [cytosol] => ATP [cytosol] + CoA [cytosol] + DHA [cytosol]. (No5), encoded by SLC27A2.
- 0.00023148 prot_P33121 [extracellular] + pmet_HMR_0377 [cytosol] => ATP [cytosol] + CoA [cytosol] + DHA [cytosol]. (No6), encoded by ACSL1.
- 0.00023148 prot_Q9UKU0 [extracellular] + pmet_HMR_0377 [cytosol] => ATP [cytosol] + CoA [cytosol] + DHA [cytosol]. (No7), encoded by ACSL6.
- 0.00023148 prot_Q9ULC5 [extracellular] + pmet_HMR_0377 [cytosol] => ATP [cytosol] + CoA [cytosol] + DHA [cytosol]. (No8), encoded by ACSL5.
- 0.00023148 prot_A0A087WXM9 [extracellular] + pmet_HMR_0377 [cytosol] => ATP [cytosol] + CoA [cytosol] + DHA [cytosol]. (No9), encoded by MEIKIN.
- (11Z,14Z,17Z)-eicosatrienoic acid + ATP + CoA => pmet_HMR_0381 in the cytosol. (arm), encoded by ACSL4 or ACSBG1 or ACSL3 or ACSBG2 or SLC27A2 or ACSL1 or ACSL6 or ACSL5 or MEIKIN.
- 0.0095785 prot_O60488 [extracellular] + pmet_HMR_0381 [cytosol] => (11Z,14Z,17Z)-eicosatrienoyl-CoA [cytosol] + AMP [cytosol] + PPi [cytosol]. (No1), encoded by ACSL4.
- (11Z,14Z,17Z)-eicosatrienoyl-CoA + AMP + PPi => pmet_HMR_0381_REV in the cytosol. (reversible) (arm), encoded by ACSL4 or ACSBG1 or ACSL3 or ACSBG2 or SLC27A2 or ACSL1 or ACSL6 or ACSL5 or MEIKIN.
- 0.00023148 prot_O60488 [extracellular] + pmet_HMR_0381_REV [cytosol] => (11Z,14Z,17Z)-eicosatrienoic acid [cytosol] + ATP [cytosol] + CoA [cytosol]. (reversible) (No1), encoded by ACSL4.
- 0.00023148 prot_Q96GR2 [extracellular] + pmet_HMR_0381_REV [cytosol] => (11Z,14Z,17Z)-eicosatrienoic acid [cytosol] + ATP [cytosol] + CoA [cytosol]. (reversible) (No2), encoded by ACSBG1.
- 0.00023148 prot_O95573 [extracellular] + pmet_HMR_0381_REV [cytosol] => (11Z,14Z,17Z)-eicosatrienoic acid [cytosol] + ATP [cytosol] + CoA [cytosol]. (reversible) (No3), encoded by ACSL3.
- 0.00023148 prot_Q5FVE4 [extracellular] + pmet_HMR_0381_REV [cytosol] => (11Z,14Z,17Z)-eicosatrienoic acid [cytosol] + ATP [cytosol] + CoA [cytosol]. (reversible) (No4), encoded by ACSBG2.
- 0.00023148 prot_O14975 [extracellular] + pmet_HMR_0381_REV [cytosol] => (11Z,14Z,17Z)-eicosatrienoic acid [cytosol] + ATP [cytosol] + CoA [cytosol]. (reversible) (No5), encoded by SLC27A2.
- 0.00023148 prot_P33121 [extracellular] + pmet_HMR_0381_REV [cytosol] => (11Z,14Z,17Z)-eicosatrienoic acid [cytosol] + ATP [cytosol] + CoA [cytosol]. (reversible) (No6), encoded by ACSL1.
- 0.00023148 prot_Q9UKU0 [extracellular] + pmet_HMR_0381_REV [cytosol] => (11Z,14Z,17Z)-eicosatrienoic acid [cytosol] + ATP [cytosol] + CoA [cytosol]. (reversible) (No7), encoded by ACSL6.
- 0.00023148 prot_Q9ULC5 [extracellular] + pmet_HMR_0381_REV [cytosol] => (11Z,14Z,17Z)-eicosatrienoic acid [cytosol] + ATP [cytosol] + CoA [cytosol]. (reversible) (No8), encoded by ACSL5.
- 0.00023148 prot_A0A087WXM9 [extracellular] + pmet_HMR_0381_REV [cytosol] => (11Z,14Z,17Z)-eicosatrienoic acid [cytosol] + ATP [cytosol] + CoA [cytosol]. (reversible) (No9), encoded by MEIKIN.
- 0.0095785 prot_Q96GR2 [extracellular] + pmet_HMR_0381 [cytosol] => (11Z,14Z,17Z)-eicosatrienoyl-CoA [cytosol] + AMP [cytosol] + PPi [cytosol]. (No2), encoded by ACSBG1.
- 0.0095785 prot_O95573 [extracellular] + pmet_HMR_0381 [cytosol] => (11Z,14Z,17Z)-eicosatrienoyl-CoA [cytosol] + AMP [cytosol] + PPi [cytosol]. (No3), encoded by ACSL3.
- 0.0095785 prot_Q5FVE4 [extracellular] + pmet_HMR_0381 [cytosol] => (11Z,14Z,17Z)-eicosatrienoyl-CoA [cytosol] + AMP [cytosol] + PPi [cytosol]. (No4), encoded by ACSBG2.
- 0.0095785 prot_O14975 [extracellular] + pmet_HMR_0381 [cytosol] => (11Z,14Z,17Z)-eicosatrienoyl-CoA [cytosol] + AMP [cytosol] + PPi [cytosol]. (No5), encoded by SLC27A2.
- 0.0095785 prot_P33121 [extracellular] + pmet_HMR_0381 [cytosol] => (11Z,14Z,17Z)-eicosatrienoyl-CoA [cytosol] + AMP [cytosol] + PPi [cytosol]. (No6), encoded by ACSL1.
- 0.0095785 prot_Q9UKU0 [extracellular] + pmet_HMR_0381 [cytosol] => (11Z,14Z,17Z)-eicosatrienoyl-CoA [cytosol] + AMP [cytosol] + PPi [cytosol]. (No7), encoded by ACSL6.
- 0.0095785 prot_Q9ULC5 [extracellular] + pmet_HMR_0381 [cytosol] => (11Z,14Z,17Z)-eicosatrienoyl-CoA [cytosol] + AMP [cytosol] + PPi [cytosol]. (No8), encoded by ACSL5.
- 0.0095785 prot_A0A087WXM9 [extracellular] + pmet_HMR_0381 [cytosol] => (11Z,14Z,17Z)-eicosatrienoyl-CoA [cytosol] + AMP [cytosol] + PPi [cytosol]. (No9), encoded by MEIKIN.
- 13,16,19-docosatrienoic acid + ATP + CoA => pmet_HMR_0385 in the cytosol. (arm), encoded by ACSL4 or ACSBG1 or ACSL3 or ACSBG2 or SLC27A2 or ACSL1 or ACSL6 or ACSL5 or MEIKIN.
- 0.0095785 prot_O60488 [extracellular] + pmet_HMR_0385 [cytosol] => 13,16,19-docosatrienoyl-CoA [cytosol] + AMP [cytosol] + PPi [cytosol]. (No1), encoded by ACSL4.
- 13,16,19-docosatrienoyl-CoA + AMP + PPi => pmet_HMR_0385_REV in the cytosol. (reversible) (arm), encoded by ACSL4 or ACSBG1 or ACSL3 or ACSBG2 or SLC27A2 or ACSL1 or ACSL6 or ACSL5 or MEIKIN.
- 0.00023148 prot_O60488 [extracellular] + pmet_HMR_0385_REV [cytosol] => 13,16,19-docosatrienoic acid [cytosol] + ATP [cytosol] + CoA [cytosol]. (reversible) (No1), encoded by ACSL4.
- 0.00023148 prot_Q96GR2 [extracellular] + pmet_HMR_0385_REV [cytosol] => 13,16,19-docosatrienoic acid [cytosol] + ATP [cytosol] + CoA [cytosol]. (reversible) (No2), encoded by ACSBG1.
- 0.00023148 prot_O95573 [extracellular] + pmet_HMR_0385_REV [cytosol] => 13,16,19-docosatrienoic acid [cytosol] + ATP [cytosol] + CoA [cytosol]. (reversible) (No3), encoded by ACSL3.
- 0.00023148 prot_Q5FVE4 [extracellular] + pmet_HMR_0385_REV [cytosol] => 13,16,19-docosatrienoic acid [cytosol] + ATP [cytosol] + CoA [cytosol]. (reversible) (No4), encoded by ACSBG2.
- 0.00023148 prot_O14975 [extracellular] + pmet_HMR_0385_REV [cytosol] => 13,16,19-docosatrienoic acid [cytosol] + ATP [cytosol] + CoA [cytosol]. (reversible) (No5), encoded by SLC27A2.
- 0.00023148 prot_P33121 [extracellular] + pmet_HMR_0385_REV [cytosol] => 13,16,19-docosatrienoic acid [cytosol] + ATP [cytosol] + CoA [cytosol]. (reversible) (No6), encoded by ACSL1.
- 0.00023148 prot_Q9UKU0 [extracellular] + pmet_HMR_0385_REV [cytosol] => 13,16,19-docosatrienoic acid [cytosol] + ATP [cytosol] + CoA [cytosol]. (reversible) (No7), encoded by ACSL6.
- 0.00023148 prot_Q9ULC5 [extracellular] + pmet_HMR_0385_REV [cytosol] => 13,16,19-docosatrienoic acid [cytosol] + ATP [cytosol] + CoA [cytosol]. (reversible) (No8), encoded by ACSL5.
- 0.00023148 prot_A0A087WXM9 [extracellular] + pmet_HMR_0385_REV [cytosol] => 13,16,19-docosatrienoic acid [cytosol] + ATP [cytosol] + CoA [cytosol]. (reversible) (No9), encoded by MEIKIN.
- 0.0095785 prot_Q96GR2 [extracellular] + pmet_HMR_0385 [cytosol] => 13,16,19-docosatrienoyl-CoA [cytosol] + AMP [cytosol] + PPi [cytosol]. (No2), encoded by ACSBG1.
- 0.0095785 prot_O95573 [extracellular] + pmet_HMR_0385 [cytosol] => 13,16,19-docosatrienoyl-CoA [cytosol] + AMP [cytosol] + PPi [cytosol]. (No3), encoded by ACSL3.
- 0.0095785 prot_Q5FVE4 [extracellular] + pmet_HMR_0385 [cytosol] => 13,16,19-docosatrienoyl-CoA [cytosol] + AMP [cytosol] + PPi [cytosol]. (No4), encoded by ACSBG2.
- 0.0095785 prot_O14975 [extracellular] + pmet_HMR_0385 [cytosol] => 13,16,19-docosatrienoyl-CoA [cytosol] + AMP [cytosol] + PPi [cytosol]. (No5), encoded by SLC27A2.
- 0.0095785 prot_P33121 [extracellular] + pmet_HMR_0385 [cytosol] => 13,16,19-docosatrienoyl-CoA [cytosol] + AMP [cytosol] + PPi [cytosol]. (No6), encoded by ACSL1.
- 0.0095785 prot_Q9UKU0 [extracellular] + pmet_HMR_0385 [cytosol] => 13,16,19-docosatrienoyl-CoA [cytosol] + AMP [cytosol] + PPi [cytosol]. (No7), encoded by ACSL6.
- 0.0095785 prot_Q9ULC5 [extracellular] + pmet_HMR_0385 [cytosol] => 13,16,19-docosatrienoyl-CoA [cytosol] + AMP [cytosol] + PPi [cytosol]. (No8), encoded by ACSL5.
- 0.0095785 prot_A0A087WXM9 [extracellular] + pmet_HMR_0385 [cytosol] => 13,16,19-docosatrienoyl-CoA [cytosol] + AMP [cytosol] + PPi [cytosol]. (No9), encoded by MEIKIN.
- 10,13,16,19-docosatetraenoic acid + ATP + CoA => pmet_HMR_0389 in the cytosol. (arm), encoded by ACSL4 or ACSBG1 or ACSL3 or ACSBG2 or SLC27A2 or ACSL1 or ACSL6 or ACSL5 or MEIKIN.
- 0.0095785 prot_O60488 [extracellular] + pmet_HMR_0389 [cytosol] => 10,13,16,19-docosatetraenoyl-CoA [cytosol] + AMP [cytosol] + PPi [cytosol]. (No1), encoded by ACSL4.
- 10,13,16,19-docosatetraenoyl-CoA + AMP + PPi => pmet_HMR_0389_REV in the cytosol. (reversible) (arm), encoded by ACSL4 or ACSBG1 or ACSL3 or ACSBG2 or SLC27A2 or ACSL1 or ACSL6 or ACSL5 or MEIKIN.
- 0.00023148 prot_O60488 [extracellular] + pmet_HMR_0389_REV [cytosol] => 10,13,16,19-docosatetraenoic acid [cytosol] + ATP [cytosol] + CoA [cytosol]. (reversible) (No1), encoded by ACSL4.
- 0.00023148 prot_Q96GR2 [extracellular] + pmet_HMR_0389_REV [cytosol] => 10,13,16,19-docosatetraenoic acid [cytosol] + ATP [cytosol] + CoA [cytosol]. (reversible) (No2), encoded by ACSBG1.
- 0.00023148 prot_O95573 [extracellular] + pmet_HMR_0389_REV [cytosol] => 10,13,16,19-docosatetraenoic acid [cytosol] + ATP [cytosol] + CoA [cytosol]. (reversible) (No3), encoded by ACSL3.
- 0.00023148 prot_Q5FVE4 [extracellular] + pmet_HMR_0389_REV [cytosol] => 10,13,16,19-docosatetraenoic acid [cytosol] + ATP [cytosol] + CoA [cytosol]. (reversible) (No4), encoded by ACSBG2.
- 0.00023148 prot_O14975 [extracellular] + pmet_HMR_0389_REV [cytosol] => 10,13,16,19-docosatetraenoic acid [cytosol] + ATP [cytosol] + CoA [cytosol]. (reversible) (No5), encoded by SLC27A2.
- 0.00023148 prot_P33121 [extracellular] + pmet_HMR_0389_REV [cytosol] => 10,13,16,19-docosatetraenoic acid [cytosol] + ATP [cytosol] + CoA [cytosol]. (reversible) (No6), encoded by ACSL1.
- 0.00023148 prot_Q9UKU0 [extracellular] + pmet_HMR_0389_REV [cytosol] => 10,13,16,19-docosatetraenoic acid [cytosol] + ATP [cytosol] + CoA [cytosol]. (reversible) (No7), encoded by ACSL6.
- 0.00023148 prot_Q9ULC5 [extracellular] + pmet_HMR_0389_REV [cytosol] => 10,13,16,19-docosatetraenoic acid [cytosol] + ATP [cytosol] + CoA [cytosol]. (reversible) (No8), encoded by ACSL5.
- 0.00023148 prot_A0A087WXM9 [extracellular] + pmet_HMR_0389_REV [cytosol] => 10,13,16,19-docosatetraenoic acid [cytosol] + ATP [cytosol] + CoA [cytosol]. (reversible) (No9), encoded by MEIKIN.
- 0.0095785 prot_Q96GR2 [extracellular] + pmet_HMR_0389 [cytosol] => 10,13,16,19-docosatetraenoyl-CoA [cytosol] + AMP [cytosol] + PPi [cytosol]. (No2), encoded by ACSBG1.
- 0.0095785 prot_O95573 [extracellular] + pmet_HMR_0389 [cytosol] => 10,13,16,19-docosatetraenoyl-CoA [cytosol] + AMP [cytosol] + PPi [cytosol]. (No3), encoded by ACSL3.
- 0.0095785 prot_Q5FVE4 [extracellular] + pmet_HMR_0389 [cytosol] => 10,13,16,19-docosatetraenoyl-CoA [cytosol] + AMP [cytosol] + PPi [cytosol]. (No4), encoded by ACSBG2.
- 0.0095785 prot_O14975 [extracellular] + pmet_HMR_0389 [cytosol] => 10,13,16,19-docosatetraenoyl-CoA [cytosol] + AMP [cytosol] + PPi [cytosol]. (No5), encoded by SLC27A2.
- 0.0095785 prot_P33121 [extracellular] + pmet_HMR_0389 [cytosol] => 10,13,16,19-docosatetraenoyl-CoA [cytosol] + AMP [cytosol] + PPi [cytosol]. (No6), encoded by ACSL1.
- 0.0095785 prot_Q9UKU0 [extracellular] + pmet_HMR_0389 [cytosol] => 10,13,16,19-docosatetraenoyl-CoA [cytosol] + AMP [cytosol] + PPi [cytosol]. (No7), encoded by ACSL6.
- 0.0095785 prot_Q9ULC5 [extracellular] + pmet_HMR_0389 [cytosol] => 10,13,16,19-docosatetraenoyl-CoA [cytosol] + AMP [cytosol] + PPi [cytosol]. (No8), encoded by ACSL5.
- 0.0095785 prot_A0A087WXM9 [extracellular] + pmet_HMR_0389 [cytosol] => 10,13,16,19-docosatetraenoyl-CoA [cytosol] + AMP [cytosol] + PPi [cytosol]. (No9), encoded by MEIKIN.
- 12,15,18,21-tetracosatetraenoic acid + ATP + CoA => pmet_HMR_0393 in the cytosol. (arm), encoded by ACSL4 or ACSBG1 or ACSL3 or ACSBG2 or SLC27A2 or ACSL1 or ACSL6 or ACSL5 or MEIKIN.
- 0.0095785 prot_O60488 [extracellular] + pmet_HMR_0393 [cytosol] => 12,15,18,21-tetracosatetraenoyl-CoA [cytosol] + AMP [cytosol] + PPi [cytosol]. (No1), encoded by ACSL4.
- 12,15,18,21-tetracosatetraenoyl-CoA + AMP + PPi => pmet_HMR_0393_REV in the cytosol. (reversible) (arm), encoded by ACSL4 or ACSBG1 or ACSL3 or ACSBG2 or SLC27A2 or ACSL1 or ACSL6 or ACSL5 or MEIKIN.
- 0.00023148 prot_O60488 [extracellular] + pmet_HMR_0393_REV [cytosol] => 12,15,18,21-tetracosatetraenoic acid [cytosol] + ATP [cytosol] + CoA [cytosol]. (reversible) (No1), encoded by ACSL4.
- 0.00023148 prot_Q96GR2 [extracellular] + pmet_HMR_0393_REV [cytosol] => 12,15,18,21-tetracosatetraenoic acid [cytosol] + ATP [cytosol] + CoA [cytosol]. (reversible) (No2), encoded by ACSBG1.
- 0.00023148 prot_O95573 [extracellular] + pmet_HMR_0393_REV [cytosol] => 12,15,18,21-tetracosatetraenoic acid [cytosol] + ATP [cytosol] + CoA [cytosol]. (reversible) (No3), encoded by ACSL3.
- 0.00023148 prot_Q5FVE4 [extracellular] + pmet_HMR_0393_REV [cytosol] => 12,15,18,21-tetracosatetraenoic acid [cytosol] + ATP [cytosol] + CoA [cytosol]. (reversible) (No4), encoded by ACSBG2.
- 0.00023148 prot_O14975 [extracellular] + pmet_HMR_0393_REV [cytosol] => 12,15,18,21-tetracosatetraenoic acid [cytosol] + ATP [cytosol] + CoA [cytosol]. (reversible) (No5), encoded by SLC27A2.
- 0.00023148 prot_P33121 [extracellular] + pmet_HMR_0393_REV [cytosol] => 12,15,18,21-tetracosatetraenoic acid [cytosol] + ATP [cytosol] + CoA [cytosol]. (reversible) (No6), encoded by ACSL1.
- 0.00023148 prot_Q9UKU0 [extracellular] + pmet_HMR_0393_REV [cytosol] => 12,15,18,21-tetracosatetraenoic acid [cytosol] + ATP [cytosol] + CoA [cytosol]. (reversible) (No7), encoded by ACSL6.
- 0.00023148 prot_Q9ULC5 [extracellular] + pmet_HMR_0393_REV [cytosol] => 12,15,18,21-tetracosatetraenoic acid [cytosol] + ATP [cytosol] + CoA [cytosol]. (reversible) (No8), encoded by ACSL5.
- 0.00023148 prot_A0A087WXM9 [extracellular] + pmet_HMR_0393_REV [cytosol] => 12,15,18,21-tetracosatetraenoic acid [cytosol] + ATP [cytosol] + CoA [cytosol]. (reversible) (No9), encoded by MEIKIN.
- 0.0095785 prot_Q96GR2 [extracellular] + pmet_HMR_0393 [cytosol] => 12,15,18,21-tetracosatetraenoyl-CoA [cytosol] + AMP [cytosol] + PPi [cytosol]. (No2), encoded by ACSBG1.
- 0.0095785 prot_O95573 [extracellular] + pmet_HMR_0393 [cytosol] => 12,15,18,21-tetracosatetraenoyl-CoA [cytosol] + AMP [cytosol] + PPi [cytosol]. (No3), encoded by ACSL3.
- 0.0095785 prot_Q5FVE4 [extracellular] + pmet_HMR_0393 [cytosol] => 12,15,18,21-tetracosatetraenoyl-CoA [cytosol] + AMP [cytosol] + PPi [cytosol]. (No4), encoded by ACSBG2.
- 0.0095785 prot_O14975 [extracellular] + pmet_HMR_0393 [cytosol] => 12,15,18,21-tetracosatetraenoyl-CoA [cytosol] + AMP [cytosol] + PPi [cytosol]. (No5), encoded by SLC27A2.
- 0.0095785 prot_P33121 [extracellular] + pmet_HMR_0393 [cytosol] => 12,15,18,21-tetracosatetraenoyl-CoA [cytosol] + AMP [cytosol] + PPi [cytosol]. (No6), encoded by ACSL1.
- 0.0095785 prot_Q9UKU0 [extracellular] + pmet_HMR_0393 [cytosol] => 12,15,18,21-tetracosatetraenoyl-CoA [cytosol] + AMP [cytosol] + PPi [cytosol]. (No7), encoded by ACSL6.
- 0.0095785 prot_Q9ULC5 [extracellular] + pmet_HMR_0393 [cytosol] => 12,15,18,21-tetracosatetraenoyl-CoA [cytosol] + AMP [cytosol] + PPi [cytosol]. (No8), encoded by ACSL5.
- 0.0095785 prot_A0A087WXM9 [extracellular] + pmet_HMR_0393 [cytosol] => 12,15,18,21-tetracosatetraenoyl-CoA [cytosol] + AMP [cytosol] + PPi [cytosol]. (No9), encoded by MEIKIN.
- AMP + linoleoyl-CoA + PPi => pmet_HMR_0397 in the cytosol. (arm), encoded by ACSL4 or ACSBG1 or ACSL3 or ACSBG2 or SLC27A2 or ACSL1 or ACSL6 or ACSL5 or MEIKIN.
- 0.00023148 prot_O60488 [extracellular] + pmet_HMR_0397 [cytosol] => ATP [cytosol] + CoA [cytosol] + linoleate [cytosol]. (No1), encoded by ACSL4.
- ATP + CoA + linoleate => pmet_HMR_0397_REV in the cytosol. (reversible) (arm), encoded by ACSL4 or ACSBG1 or ACSL3 or ACSBG2 or SLC27A2 or ACSL1 or ACSL6 or ACSL5 or MEIKIN.
- 0.0095785 prot_O60488 [extracellular] + pmet_HMR_0397_REV [cytosol] => AMP [cytosol] + linoleoyl-CoA [cytosol] + PPi [cytosol]. (reversible) (No1), encoded by ACSL4.
- 0.0095785 prot_Q96GR2 [extracellular] + pmet_HMR_0397_REV [cytosol] => AMP [cytosol] + linoleoyl-CoA [cytosol] + PPi [cytosol]. (reversible) (No2), encoded by ACSBG1.
- 0.0095785 prot_O95573 [extracellular] + pmet_HMR_0397_REV [cytosol] => AMP [cytosol] + linoleoyl-CoA [cytosol] + PPi [cytosol]. (reversible) (No3), encoded by ACSL3.
- 0.0095785 prot_Q5FVE4 [extracellular] + pmet_HMR_0397_REV [cytosol] => AMP [cytosol] + linoleoyl-CoA [cytosol] + PPi [cytosol]. (reversible) (No4), encoded by ACSBG2.
- 0.0095785 prot_O14975 [extracellular] + pmet_HMR_0397_REV [cytosol] => AMP [cytosol] + linoleoyl-CoA [cytosol] + PPi [cytosol]. (reversible) (No5), encoded by SLC27A2.
- 0.0095785 prot_P33121 [extracellular] + pmet_HMR_0397_REV [cytosol] => AMP [cytosol] + linoleoyl-CoA [cytosol] + PPi [cytosol]. (reversible) (No6), encoded by ACSL1.
- 0.0095785 prot_Q9UKU0 [extracellular] + pmet_HMR_0397_REV [cytosol] => AMP [cytosol] + linoleoyl-CoA [cytosol] + PPi [cytosol]. (reversible) (No7), encoded by ACSL6.
- 0.0095785 prot_Q9ULC5 [extracellular] + pmet_HMR_0397_REV [cytosol] => AMP [cytosol] + linoleoyl-CoA [cytosol] + PPi [cytosol]. (reversible) (No8), encoded by ACSL5.
- 0.0095785 prot_A0A087WXM9 [extracellular] + pmet_HMR_0397_REV [cytosol] => AMP [cytosol] + linoleoyl-CoA [cytosol] + PPi [cytosol]. (reversible) (No9), encoded by MEIKIN.
- 0.00023148 prot_Q96GR2 [extracellular] + pmet_HMR_0397 [cytosol] => ATP [cytosol] + CoA [cytosol] + linoleate [cytosol]. (No2), encoded by ACSBG1.
- 0.00023148 prot_O95573 [extracellular] + pmet_HMR_0397 [cytosol] => ATP [cytosol] + CoA [cytosol] + linoleate [cytosol]. (No3), encoded by ACSL3.
- 0.00023148 prot_Q5FVE4 [extracellular] + pmet_HMR_0397 [cytosol] => ATP [cytosol] + CoA [cytosol] + linoleate [cytosol]. (No4), encoded by ACSBG2.
- 0.00023148 prot_O14975 [extracellular] + pmet_HMR_0397 [cytosol] => ATP [cytosol] + CoA [cytosol] + linoleate [cytosol]. (No5), encoded by SLC27A2.
- 0.00023148 prot_P33121 [extracellular] + pmet_HMR_0397 [cytosol] => ATP [cytosol] + CoA [cytosol] + linoleate [cytosol]. (No6), encoded by ACSL1.
- 0.00023148 prot_Q9UKU0 [extracellular] + pmet_HMR_0397 [cytosol] => ATP [cytosol] + CoA [cytosol] + linoleate [cytosol]. (No7), encoded by ACSL6.
- 0.00023148 prot_Q9ULC5 [extracellular] + pmet_HMR_0397 [cytosol] => ATP [cytosol] + CoA [cytosol] + linoleate [cytosol]. (No8), encoded by ACSL5.

Subsystem: Fatty acid activation (cytosolic)